One subsystem of 76856.6 (emmamglass/PATHGENN), a genome-scale metabolic model of Fusobacterium nucleatum subsp. nucleatum: 9 reactions and 8 genes.
The model file names no subsystems; reactions are grouped by the subsystem or pathway that their identifiers have in BiGG, VMH, KEGG or MetaCyc, so a group may be only a fragment of its pathway.
Gene identifiers with a prefix, such as fnu:FN1508, appear to be sequence matches in KEGG and can belong to other species.

1. 3,4-Dihydroxy-2-butanone 4-phosphate synthase, EC 4.1.99.12
   D-Ribulose5-phosphate => 3-4-dihydroxy-2-butanone4-phosphate + Formate + H+  (cytosol)
   Genes: fnu:FN1508

2. 5-amino-6-(D-ribitylamino)uracil butanedionetransferase, EC 2.5.1.78
   4--1-D-Ribitylamino-5-aminouracil + 3-4-dihydroxy-2-butanone4-phosphate => 6-7-Dimethyl-8--1-D-ribityllumazine + 2 H2O + Phosphate + H+  (cytosol)
   Genes: fnu:FN1505

3. 6,7-Dimethyl-8-(1-D-ribityl)lumazine:6,7-dimethyl-8-(1-D-ribityl), EC 2.5.1.9
   H+ + 2 6-7-Dimethyl-8--1-D-ribityllumazine => Riboflavin + 4--1-D-Ribitylamino-5-aminouracil  (cytosol)
   Genes: fnu:FN1507

4. ATP:riboflavin 5'-phosphotransferase, EC 2.7.1.26
   Riboflavin + ATP <=> FMN + ADP  (cytosol)
   Genes: fnu:FN0707 or sbr:SY1_23010

5. ATP:FMN adenylyltransferase, EC 2.7.7.2
   ATP + FMN => FAD + PPi  (cytosol)
   Genes: fnu:FN0707 or sbr:SY1_23010

6. GTP 7,8-8,9-dihydrolase (diphosphate-forming), EC 3.5.4.25
   3 H2O + GTP => 2,5-Diamino-6-(5'-phosphoribosylamino)-4-pyrimidineone + PPi + Formate + 3 H+  (cytosol)
   Genes: fnu:FN1508

7. 2,5-Diamino-6-hydroxy-4-(5-phosphoribosylamino)-pyrimidine 2-aminohydrolase, EC 3.5.4.26
   H2O + H+ + 2,5-Diamino-6-(5'-phosphoribosylamino)-4-pyrimidineone => 5-Amino-6--5-phosphoribosylaminouracil + NH3  (cytosol)
   Genes: fnu:FN1506

8. 5-Amino-6-(5-Phosphoribitylamino)Uracil:Nadp+ 1'-Oxidoreductase, EC 1.1.1.193
   NADP + 5-Amino-6--5-phosphoribitylaminouracil <=> NADPH + H+ + 5-Amino-6--5-phosphoribosylaminouracil  (cytosol)
   Genes: fnu:FN1506

9. 5-amino-6-(5-phosphoribitylamino)uracil phosphatase, EC 3.1.3.-, 3.1.3.104
   5-Amino-6--5-phosphoribitylaminouracil + H2O => 4--1-D-Ribitylamino-5-aminouracil + Phosphate  (cytosol)
   Genes: macr:BHM04_06475 or fpei:C4N17_02790

Genes: fnu:FN0707, sbr:SY1_23010, fnu:FN1508, macr:BHM04_06475, fpei:C4N17_02790, fnu:FN1505, fnu:FN1507, fnu:FN1506

Subsystem: Riboflavin metabolism